Luo2022 - iLJ1162-genome-scale metabolic network Shewanella oneidensis MR-1 (matthew169169/aivc): Glycine, serine and threonine metabolism
Organism: Shewanella oneidensis MR-1
28 reactions and 43 genes.
The model file names no subsystems; reactions are grouped by the subsystem or pathway that their identifiers have in BiGG, VMH, KEGG or MetaCyc, so a group may be only a fragment of its pathway.

reaction | equation | compartment | EC | gene rule | PMID
rxn00337_c0: ATP:L-aspartate 4-phosphotransferase | ATP + L-Aspartate <=> ADP + 4-Phospho-L-aspartate | cytosol | 2.7.2.4 | SO_4055 or SO_3986 or SO_3427 or SO_3415 or SO_0276 or SO_2239 | -
rxn01643_c0: L-Aspartate-4-semialdehyde:NADP+ oxidoreductase (phosphorylating) | NADPH + H+ + 4-Phospho-L-aspartate => NADP + Phosphate + L-Aspartate4-semialdehyde | cytosol | 1.2.1.11 | SO_3070 | -
rxn01301_c0: L-Homoserine:NAD+ oxidoreductase | NADH + H+ + L-Aspartate4-semialdehyde => NAD + L-Homoserine | cytosol | 1.1.1.3 | SO_4055 or SO_3415 or SO_3088 | -
rxn01300_c0: ATP:L-homoserine O-phosphotransferase | ATP + L-Homoserine => ADP + H+ + O-Phospho-L-homoserine | cytosol | 2.7.1.39 | SO_3414 | -
rxn01069_c0: O phospho L homoserine phosphate lyase adding waterL threonine forming | H2O + O-Phospho-L-homoserine => Phosphate + L-Threonine | cytosol | 4.2.3.1 | SO_3413 | -
rxn00737_c0: L threonine ammonia lyase 2 oxobutanoate forming | L-Threonine => NH3 + 2-Oxobutyrate | cytosol | 4.3.1.19 | SO_4344 | -
rxn01068_c0: L-Threonine:NAD+ oxidoreductase | NAD + L-Threonine => NADH + H+ + L-2-Amino-acetoacetate | cytosol | 1.1.1.103 | SO_4673 | -
rxn00274_c0: Acetyl CoA glycine C acetyltransferase | Acetyl-CoA + Glycine <=> CoA + L-2-Amino-acetoacetate | cytosol | 2.3.1.37 | SO_4674 | -
rxn00541_c0: L threonine acetaldehyde lyase glycine forming | L-Threonine <=> Glycine + Acetaldehyde | cytosol | 4.1.2.5 | SO_3338 | -
rxn00692_c0: 5,10-Methylenetetrahydrofolate:glycine hydroxymethyltransferase | H2O + Glycine + 5-10-Methylenetetrahydrofolate <=> L-Serine + Tetrahydrofolate | cytosol | 2.1.2.1 | SO_3471 | -
rxn00165_c0: L-serine ammonia-lyase | L-Serine => NH3 + Pyruvate | cytosol | 4.3.1.19 | SO_2248 | -
rxn00422_c0: L-Serine:pyruvate aminotransferase | Pyruvate + L-Serine <=> L-Alanine + Hydroxypyruvate | cytosol | 2.6.1.51 | SO_4343 | -
rxn01964_c0: L serine hydro lyase adding 1 C indol 3 ylglycerol 3 phosphate L tryptophan and glyceraldehyde 3 phosphate forming | L-Serine + Indoleglycerol phosphate => H2O + L-Tryptophan + Glyceraldehyde3-phosphate | cytosol | 4.2.1.20 | SO_3024 and SO_3023 and SO_2587 and SO_4208 | -
rxn06044_c0: CDPdiacylglycerol:L-serine 3-O-phosphatidyltransferase | L-Serine + CDP-diacylglycerol <=> CMP + H+ + ps_BS | cytosol | 2.7.8.8 | SO_2390 | -
rxn00425_c0: L-2-Amino-3-hydroxypropionic acid racemase | L-Serine <=> D-Serine | cytosol | 5.1.1.18 | - | -
rxn06600_c0: S aminomethyldihydrolipoylprotein 6S tetrahydrofolate aminomethyltransferase ammonia forming | Tetrahydrofolate + S-Aminomethyldihydrolipoylprotein => NH3 + 5-10-Methylenetetrahydrofolate + Dihydrolipolprotein | cytosol | 2.1.2.10 | (SO_0780 and SO_0779) or SO_2761 | -
rxn06493_c0: dihydrolipoylprotein:NAD+ oxidoreductase | NAD + Dihydrolipolprotein <=> NADH + H+ + Lipoylprotein | cytosol | 1.8.1.4 | SO_0426 or SO_3196 or SO_4573 or (SO_0780 and SO_0781) or (unknown gene and SO_0780 and unknown gene) | -
rxn06377_c0: glycine lipoylprotein oxidoreductase decarboxylating and acceptor aminomethylating | Glycine + H+ + Lipoylprotein => CO2 + S-Aminomethyldihydrolipoylprotein | cytosol | 1.4.4.2 | SO_0781 | -
rxn00404_c0: L-Arginine:glycine amidinotransferase | Glycine + L-Arginine <=> Ornithine + Glycocyamine | cytosol | 2.1.4.1 | SO_3546 | -
rxn01302_c0: L-Homoserine:NADP+ oxidoreductase | NADPH + H+ + L-Aspartate4-semialdehyde => NADP + L-Homoserine | cytosol | 1.1.1.3 | SO_3415 or SO_4055 or SO_3088 | -
rxn01102_c0: ATP:(R)-glycerate 3-phosphotransferase | ATP + Glycerate => ADP + H+ + 3-Phosphoglycerate | cytosol | 2.7.1.31 | SO_0505 or 211586.77.peg.4319 or SO_1770 | -
rxn01101_c0: 3-Phospho-D-glycerate:NAD+ 2-oxidoreductase | NAD + 3-Phosphoglycerate => NADH + H+ + 3-Phosphonooxypyruvate | cytosol | 1.1.1.95 | SO_3631 or SO_0585 or SO_0862 or 211586.77.peg.3434 | -
rxn02914_c0: 3-Phosphoserine:2-oxoglutarate aminotransferase | L-Glutamate + 3-Phosphonooxypyruvate => 2-Oxoglutarate + phosphoserine | cytosol | 2.6.1.52 | SO_2410 | -
rxn00420_c0: O phospho L serine phosphohydrolase | H2O + phosphoserine => Phosphate + L-Serine | cytosol | 3.1.3.3 | SO_1223 | -
rxn12191_c0: rxn12191 | NADPH + H+ + Betaine aldehyde => NADP + Choline | cytosol | 1.1.1.-, 1.1.1.1 | SO_2136 or SO_A0164 or SO_2477 or SO_1490 | -
rxn10770_c0: choline dehydrogenase | NADH + H+ + Betaine aldehyde => NAD + Choline | cytosol | 1.1.1.1 | SO_A0164 or SO_2477 or SO_2136 or SO_1490 | -
rxn07465_c0: L-2,4-diaminobutanoate carboxy-lyase | H+ + L-2,4-Diaminobutyrate => CO2 + 1,3-Propanediamine | cytosol | 4.1.1.86 | - | -
rxn02046_c0: D-O-Phosphoserine phosphohydrolase | H2O + D-O-Phosphoserine => Phosphate + D-Serine | cytosol | 3.1.3.3 | - | -

Genes: SO_2248, SO_0426, SO_3196, SO_4573, SO_0780, SO_0781, SO_4055, SO_3986, SO_3427, SO_3415, SO_0276, SO_2239, SO_0505, 211586.77.peg.4319, SO_1770, SO_3471, SO_3088, SO_3070, SO_4344, SO_4343, SO_3414, SO_3546, SO_1223, SO_2136, SO_A0164, SO_2477, SO_1490, SO_3413, SO_3631, SO_0585, SO_0862, 211586.77.peg.3434, SO_0779, SO_2761, SO_4673, SO_3338, SO_3024, SO_3023, SO_2587, SO_4208, SO_4674, SO_2410, SO_2390